One subsystem of Model Exported from COBRA Toolbox (emilpaulitz/PCM), a genome-scale metabolic model of an organism or community that the file does not name: 3 reactions and 7 genes.

reaction | equation | compartment | EC | gene rule | PMID
APS reductase | 2 Glutathione + Adenosine 5-phosphosulfate => Adenosine 5-monophosphate + 2 H+, proton + Sulfite + Glutathione disulfide | chloroplast | 1.8.4.9 | ATJea_1G55070 or ATJea_4G14660 or ATJea_4G28850 | -
ATP sulfurylase | Adenosine 5-triphosphate + Sulfate + H+, proton => Diphosphate, Pyrophosphate + Adenosine 5-phosphosulfate | chloroplast | 2.7.7.4 | ATJea_3G32070 or ATJea_4G21580 or ATJea_5G43120 | -
SO3 reductase | 7 H+, proton + Sulfite + 6 Reduced ferredoxin => 3 H2O, water + 6 Oxidized ferredoxin + Hydrosulfide | chloroplast | 1.8.7.1 | ATJea_5G13480 | -

Subsystem: MetaCyc:assimilatory sulfate reduction II